PlantCoreMetabolism v2.0.0 (sshameer/Sorghum): sucrosebiosynthesis
Organism: an organism or community that the file does not name
5 reactions.

1. PHOSPHOGLUCMUT-RXN:|Phosphoglucomutase| (PHOSPHOGLUCMUT_RXN_p), EC 5.4.2.2
   GLC-1-P <=> GLC-6-P  (plastid)

2. PHOSPHOGLUCMUT-RXN:|Phosphoglucomutase| (PHOSPHOGLUCMUT_RXN_c), EC 5.4.2.2
   GLC-1-P <=> GLC-6-P  (cytoplasm)

3. GLUC1PURIDYLTRANS-RXN:UTP--glucose-1-phosphate uridylyltransferase (GLUC1PURIDYLTRANS_RXN_c), EC 2.7.7.9
   0.5 UTP + GLC-1-P + 0.5 aUTP <=> 0.35 aPPI + 0.65 PPi + 0.15 H+ + UDP_GLUCOSE  (cytoplasm)

4. SUCROSE-PHOSPHATE-SYNTHASE-RXN:Sucrose-phosphate synthase (SUCROSE_PHOSPHATE_SYNTHASE_RXN_c), EC 2.4.1.14
   UDP_GLUCOSE + 0.5 H+ + FRUCTOSE-6P => SUCROSE-6P + 0.5 aUDP + 0.5 UDP  (cytoplasm)

5. SUCROSE-PHOSPHATASE-RXN:Sucrose-phosphatase (SUCROSE_PHOSPHATASE_RXN_c), EC 3.1.3.24
   SUCROSE-6P + H2O + 0.3 H+ => 0.3 aPi + Sucrose + 0.7 Pi  (cytoplasm)